One subsystem of BPE_RA7 (Devlin-Moyer/macaw), a genome-scale metabolic model of an organism or community that the file does not name: 6 reactions and 5 genes.

1. 2-octaprenyl-6-hydroxyphenol methylase, EC 2.1.1.222
   3-(all-trans-octaprenyl)benzene-1,2-diol + S-adenosyl-L-methionine -> 2-methoxy-6-(all-trans-octaprenyl)phenol + S-adenosyl-L-homocysteine + H+  (system)
   Genes: BP0942

2. 2-methoxy-6-(all-trans-octaprenyl)phenol 4-hydroxylase;2-octaprenyl-6-methoxyphenol hydroxylase
   2-methoxy-6-(all-trans-octaprenyl)phenol + NADPH + oxygen + H+ -> NADP+ + 2-methoxy-6-all trans-octaprenyl-1,4-benzoquinol + H2O  (system)
   Genes: BP3413

3. 2-octaprenyl-6-methoxy-1,4-benzoquinone methylase, EC 2.1.1.201
   2-methoxy-6-all trans-octaprenyl-1,4-benzoquinol + S-adenosyl-L-methionine -> S-adenosyl-L-homocysteine + 6-methoxy-3-methyl-2-all-trans-octaprenyl-1,4-benzoquinol + H+  (system)
   Genes: BP0161

4. 2-octaprenyl-3-methyl-6-methoxy-1,4-benzoquinol hydroxylase;5-demethoxyubiquinol-8 5-hydroxylase
   A(H2) + 6-methoxy-3-methyl-2-all-trans-octaprenyl-1,4-benzoquinol + oxygen -> an oxidized electron carrier + 3-demethylubiquinol-8 + H2O  (system)
   Genes: BP3269

5. 3-demethylubiquinone-8 3-O-methyltransferase, EC 2.1.1.64
   3-demethylubiquinol-8 + S-adenosyl-L-methionine -> S-adenosyl-L-homocysteine + ubiquinol-8 + H+  (system)
   Genes: BP0942

6. 3-octaprenyl-4-hydroxybenzoate decarboxylase, EC 4.1.1.98
   3-octaprenyl-4-hydroxybenzoate + H+ -> 2-octaprenylphenol + CO2  (system)
   Genes: BP1060

Genes: BP3269, BP0942, BP1060, BP0161, BP3413

Subsystem: ubiquinol-8 biosynthesis (prokaryotic)